Nucleotides and nucleic acids in an organism or community that the file does not name
Subsystem of SRR9205756.asm1 (Gibbons-Lab/2021_microbiome_course_data), a genome-scale metabolic model of an organism or community that the file does not name. It holds 4 reactions and 3 genes.
The model file names no subsystems; reactions are grouped by the subsystem or pathway that their identifiers have in BiGG, VMH, KEGG or MetaCyc, so a group may be only a fragment of its pathway.

1. 3  nucleotidase  guanosine 3  phosphate, EC 3.1.3.6
   Guanosine 3 phosphate + H2O <=> Guanosine + Phosphate  (cytosol)
   Genes: k141_74_33

2. Deoxycytidine kinase, EC 2.7.1.145, 2.7.1.213, 2.7.1.74
   ATP + Deoxycytidine => ADP + DCMP + H+  (cytosol)
   Genes: k141_7_10

3. Phosphoribosylformylglycinamidine synthase, EC 6.3.5.3
   ATP + N2-Formyl-N1-(5-phospho-D-ribosyl)glycinamide + L-Glutamine + H2O => ADP + 2-(Formamido)-N1-(5-phospho-D-ribosyl)acetamidine + L-Glutamate + 2 H+ + Phosphate  (cytosol)
   Genes: k141_108_13

4. Uricase, EC 1.7.3.3
   2 H2O + O2 + Urate => Allantoin + CO2 + Hydrogen peroxide  (cytosol)